Lactobacillus buchneri ATCC 11577 (Tjmoutinho/Lactobacillus): Fatty acid biosynthesis
Organism: Lentilactobacillus buchneri ATCC 11577
18 reactions and 4 genes.
The model file names no subsystems; reactions are grouped by the subsystem or pathway that their identifiers have in BiGG, VMH, KEGG or MetaCyc, so a group may be only a fragment of its pathway.

- NADH + 2 H+ + (2E)-Dodecenoyl-[acp] → NAD + Dodecanoyl-ACP in the cytosol. Dodecanoyl-[acyl-carrier protein]:malonyl-CoA C-acyltransferase(decarboxylating, oxoacyl- and enoyl-reducing) (EC 1.3.1.9, 2.3.1.86), encoded by 525318_._3_._peg_._1373.
- Dodecanoyl-ACP + Malonyl-acyl-carrierprotein- → CO2 + 3-oxotetradecanoyl-acp + ACP in the cytosol. dodecanoyl-[acyl-carrier-protein]:malonyl-[acyl-carrier-protein] C-acyltransferase (decarboxylating) (EC 2.3.1.179, 2.3.1.180, 2.3.1.41), encoded by 525318_._3_._peg_._1363 and 525318_._3_._peg_._1367.
- CoA + H+ + hexadecanoyl-acp ⇌ Palmitoyl-CoA + ACP in the cytosol. [Acyl-carrier-protein] acetyltransferase, encoded by 525318_._3_._peg_._1365.
- H+ + Malonyl-CoA + ACP ⇌ CoA + Malonyl-acyl-carrierprotein- in the cytosol. Malonyl-CoA:[acyl-carrier-protein] S-malonyltransferase (EC 2.3.1.39, 2.3.1.85, 2.3.1.86), encoded by 525318_._3_._peg_._1365.
- Butyryl-ACP + Malonyl-acyl-carrierprotein- → CO2 + 3-Oxohexanoyl-[acp] + ACP in the cytosol. butyryl-[acyl-carrier protein]:malonyl-[acyl-carrier-protein] C-acyltransferase (decarboxylating) (EC 2.3.1.179, 2.3.1.180, 2.3.1.41), encoded by 525318_._3_._peg_._1363 and 525318_._3_._peg_._1367.
- Acetyl-CoA + ACP ⇌ CoA + Acetyl-ACP in the cytosol. acetyl-CoA:[acyl-carrier-protein] S-acetyltransferase (EC 2.3.1.179, 2.3.1.180, 2.3.1.38), encoded by 525318_._3_._peg_._1363 and 525318_._3_._peg_._1367.
- Malonyl-acyl-carrierprotein- + Acetyl-ACP → CO2 + Acetoacetyl-ACP + ACP in the cytosol. Acyl-[acyl-carrier-protein]:malonyl-[acyl-carrier-protein] C-acyltransferase (decarboxylating) (EC 2.3.1.179, 2.3.1.180, 2.3.1.41), encoded by 525318_._3_._peg_._1363 and 525318_._3_._peg_._1367.
- H+ + Hexanoyl-ACP + Malonyl-acyl-carrierprotein- → CO2 + 3-oxooctanoyl-acp + ACP in the cytosol. hexanoyl-[acyl-carrier protein]:malonyl-[acyl-carrier-protein] C-acyltransferase (decarboxylating) (EC 2.3.1.179, 2.3.1.180, 2.3.1.41), encoded by 525318_._3_._peg_._1363 and 525318_._3_._peg_._1367.
- Decanoyl-ACP + Malonyl-acyl-carrierprotein- → CO2 + 3-oxododecanoyl-acp + ACP in the cytosol. Decanoyl-[acyl-carrier protein]:malonyl-[acyl-carrier-protein] C-acyltransferase (decarboxylating) (EC 2.3.1.179, 2.3.1.180, 2.3.1.41), encoded by 525318_._3_._peg_._1363 and 525318_._3_._peg_._1367.
- Myristoyl-ACP + Malonyl-acyl-carrierprotein- → CO2 + 3-oxohexadecanoyl-acp + ACP in the cytosol. Tetradecanoyl-[acyl-carrier protein]:malonyl-[acyl-carrier-protein] C-acyltransferase (decarboxylating) (EC 2.3.1.179, 2.3.1.180, 2.3.1.41), encoded by 525318_._3_._peg_._1363 and 525318_._3_._peg_._1367.
- Octanoyl-ACP + Malonyl-acyl-carrierprotein- → CO2 + 3-oxodecanoyl-acp + ACP in the cytosol. Octanoyl-[acyl-carrier protein]:malonyl-[acyl-carrier-protein] C-acyltransferase (decarboxylating) (EC 2.3.1.179, 2.3.1.180, 2.3.1.41), encoded by 525318_._3_._peg_._1363 and 525318_._3_._peg_._1367.
- NADH + 2 H+ + (2E)-Decenoyl-[acp] → NAD + Decanoyl-ACP in the cytosol. Decanoyl-[acyl-carrier protein]:malonyl-CoA C-acyltransferase(decarboxylating, oxoacyl- and enoyl-reducing) (EC 1.3.1.9, 2.3.1.86), encoded by 525318_._3_._peg_._1373.
- NADH + 2 H+ + But-2-enoyl-[acyl-carrier protein] → NAD + Butyryl-ACP in the cytosol. Butyryl-[acyl-carrier protein]:malonyl-CoA C-acyltransferase(decarboxylating, oxoacyl- and enoyl-reducing) (EC 1.3.1.9, 2.3.1.86), encoded by 525318_._3_._peg_._1373.
- NADH + H+ + (2E)-Octadecenoyl-[acp] ⇌ NAD + Stearoyl-[acyl-carrier protein] in the cytosol. rxn07579 (EC 1.3.1.-, 1.3.1.9), encoded by 525318_._3_._peg_._1373.
- NADH + H+ + (2E)-Octenoyl-[acp] → NAD + Octanoyl-ACP in the cytosol. Octanoyl-[acyl-carrier protein]:malonyl-CoA C-acyltransferase(decarboxylating, oxoacyl- and enoyl-reducing) (EC 1.3.1.9, 2.3.1.86), encoded by 525318_._3_._peg_._1373.
- NADH + H+ + (2E)-Hexadecenoyl-[acp] → NAD + hexadecanoyl-acp in the cytosol. Hexadecanoyl-[acyl-carrier protein]:malonyl-CoA C-acyltransferase(decarboxylating, oxoacyl- and enoyl-reducing) (EC 1.3.1.9, 2.3.1.86), encoded by 525318_._3_._peg_._1373.
- NADH + 2 H+ + (2E)-Tetradecenoyl-[acp] → NAD + Myristoyl-ACP in the cytosol. Tetradecanoyl-[acyl-carrier protein]:malonyl-CoA C-acyltransferase(decarboxylating, oxoacyl- and enoyl-reducing) (EC 1.3.1.9, 2.3.1.86), encoded by 525318_._3_._peg_._1373.
- NADH + H+ + (2E)-Hexenoyl-[acp] → NAD + Hexanoyl-ACP in the cytosol. Hexanoyl-[acyl-carrier protein]:malonyl-CoA C-acyltransferase(decarboxylating, oxoacyl- and enoyl-reducing) (EC 1.3.1.9, 2.3.1.86), encoded by 525318_._3_._peg_._1373.

Genes: 525318_._3_._peg_._1363, 525318_._3_._peg_._1367, 525318_._3_._peg_._1373, 525318_._3_._peg_._1365